One subsystem of LPL_RA11 (Devlin-Moyer/macaw), a genome-scale metabolic model of Lactiplantibacillus plantarum WCFS1: 3 reactions and 3 genes.

- alpha-D-glucopyranose 1-phosphate + H+ + dTTP ⇌ dTDP-alpha-D-glucose + diphosphate in the system. glucose-1-phosphate thymidylyltransferase;dTDP-glucose pyrophosphorylase (EC 2.7.7.24), encoded by lp_1186.
- dTDP-alpha-D-glucose → dTDP-4-dehydro-6-deoxy-alpha-D-glucopyranose + H2O in the system. dTDP-glucose 4,6-dehydratase;dTDP-glucose-4,6-dehydratase;dTDP-D-glucose 4,6-dehydratase (EC 4.2.1.46), encoded by lp_1189.
- dTDP-4-dehydro-6-deoxy-alpha-D-glucopyranose → dTDP-4-dehydro-beta-L-rhamnose in the system. dTDP-4-dehydrorhamnose 3,5-epimerase;dTDP-4-dehydro-6-deoxy-alpha-D-glucose 3,5-epimerase;dTDP-4-keto-6-deoxyglucose 3,5-epimerase;dTDP-4-dehydro-6-deoxy-glucose-3,5-epimerase (EC 5.1.3.13), encoded by lp_1188.

Genes: lp_1186, lp_1189, lp_1188

Subsystem: dTDP-L-daunosamine biosynthesis